Salmonella enterica serotype O:54 O antigen biosynthesis in an organism or community that the file does not name
Subsystem of filtered-Reactions.tbl (DriesClose/Validation-PaRMMoSaHN), a genome-scale metabolic model of an organism or community that the file does not name. It holds 3 reactions and 1 gene.

- H2O + UDP-N-acetylglucosamine => UDP + N-Acetyl-D-mannosamine in the cytosol. UDP-N-acetyl-D-glucosamine 2-epimerase (EC 5.1.3.14), encoded by NOEMGP_17140.
- UDP-N-acetylglucosamine <=> UDP-N-acetyl-D-mannosamine in the cytosol. UDP-N-acetyl-D-glucosamine 2-epimerase (EC 5.1.3.14), encoded by NOEMGP_17140.
- H2O + UDP-N-acetyl-D-mannosamine => UDP + N-Acetyl-D-mannosamine in the cytosol. N-acetyl-D-mannosamine N-acetylmannosaminohydrolase (EC 5.1.3.14), encoded by NOEMGP_17140.